Pentose phosphate pathway in Bacteroides xylanisolvens SD CC 1b
Subsystem of AGORA2 Bacteroides xylanisolvens SD CC 1b, a genome-scale metabolic model of Bacteroides xylanisolvens SD CC 1b, version 2.01. It holds 20 reactions and 24 genes.

1. 5-dehydro-D-gluconate reductase, EC 1.1.1.69
   5-Dehydro-D-gluconate + proton + Nicotinamide adenine dinucleotide phosphate - reduced ⇌ D-gluconate + Nicotinamide adenine dinucleotide phosphate  (cytosol)
   Genes: 702447.3.peg.4478

2. Deoxyribokinase, EC 2.7.1.15
   ATP + 2-deoxy-D-ribose → 2-deoxy-D-ribose 5-phosphate(2-) + ADP + proton  (cytosol)
   Genes: (702447.3.peg.1125 and 702447.3.peg.1126) or 702447.3.peg.4446 or 702447.3.peg.639

3. 2-Deoxy-D-ribose-5-phosphate acetaldehyde-lyase, EC 4.1.2.4
   2-deoxy-D-ribose 5-phosphate(2-) ⇌ Acetaldehyde + Glyceraldehyde 3-phosphate  (cytosol)
   Genes: 702447.3.peg.4505

4. 2-dehydro-3-deoxy-D-gluconate-6-phosphate, EC 4.1.2.14
   2-Dehydro-3-deoxy-D-gluconate 6-phosphate ⇌ Glyceraldehyde 3-phosphate + Pyruvate  (cytosol)
   Genes: 702447.3.4180_1.peg

5. Transaldolase, EC 2.2.1.2
   Glyceraldehyde 3-phosphate + Sedoheptulose 7-phosphate ⇌ D-Erythrose 4-phosphate + D-Fructose 6-phosphate  (cytosol)
   Genes: 702447.3.1428_41.peg

6. Sedoheptulose 1,7-bisphosphate D-glyceraldehyde-3-phosphate-lyase, EC 4.1.2.13
   Sedoheptulose 1,7-bisphosphate ⇌ Dihydroxyacetone phosphate + D-Erythrose 4-phosphate  (cytosol)
   Genes: 702447.3.peg.1427 or 702447.3.peg.2977 or 702447.3.peg.4750

7. Transketolase, EC 2.2.1.1
   D-Erythrose 4-phosphate + D-xylulose 5-phosphate(2-) ⇌ D-Fructose 6-phosphate + Glyceraldehyde 3-phosphate  (cytosol)
   Genes: 702447.3.2575_42.peg

8. Transketolase, EC 2.2.1.1
   alpha-D-Ribose 5-phosphate + D-xylulose 5-phosphate(2-) ⇌ Glyceraldehyde 3-phosphate + Sedoheptulose 7-phosphate  (cytosol)
   Genes: 702447.3.2575_42.peg

9. ATPSedoheptulose 7-phosphate 1-phosphotransferase, EC 2.7.1.11
   ATP + Sedoheptulose 7-phosphate → ADP + proton + Sedoheptulose 1,7-bisphosphate  (cytosol)
   Genes: 702447.3.peg.3855 or 702447.3.peg.4754 or 702447.3.peg.939

10. beta-D-Glucose-6-phosphateNADP+ 1-oxoreductase, EC 1.1.1.49
   beta-D-glucose 6-phosphate + Nicotinamide adenine dinucleotide phosphate ⇌ 6-phospho-D-glucono-1,5-lactone + proton + Nicotinamide adenine dinucleotide phosphate - reduced  (cytosol)
   Genes: 702447.3.1818_46.peg

11. 6-Phosphogluconolactonase, EC 3.1.1.31
   6-phospho-D-glucono-1,5-lactone + Water → 6-Phospho-D-gluconate + proton  (cytosol)
   Genes: 702447.3.1819_31.peg

12. Phosphogluconate Dehydrogenase, EC 1.1.1.351, 1.1.1.44
   6-Phospho-D-gluconate + Nicotinamide adenine dinucleotide phosphate → Carbon dioxide + Nicotinamide adenine dinucleotide phosphate - reduced + D-ribulose 5-phosphate(2-)  (cytosol)
   Genes: 702447.3.3742_18.peg

13. Ribulose 5-Phosphate 3-Epimerase, EC 5.1.3.1
   D-ribulose 5-phosphate(2-) ⇌ D-xylulose 5-phosphate(2-)  (cytosol)
   Genes: 702447.3.peg.419

14. Ribose-5-Phosphate Isomerase, EC 5.3.1.6
   alpha-D-Ribose 5-phosphate ⇌ D-ribulose 5-phosphate(2-)  (cytosol)
   Genes: 702447.3.2574_40.peg or 702447.3.3888_39.peg

15. glucose 6-phosphate dehydrogenase
   D-Glucose 6-phosphate + Nicotinamide adenine dinucleotide phosphate → 6-phospho-D-glucono-1,5-lactone + proton + Nicotinamide adenine dinucleotide phosphate - reduced  (cytosol)
   Genes: 702447.3.1818_46.peg

16. Ribokinase, EC 2.7.1.15
   ATP + D-ribose → ADP + proton + alpha-D-Ribose 5-phosphate  (cytosol)
   Genes: (702447.3.peg.1125 and 702447.3.peg.1126) or 702447.3.peg.4446 or 702447.3.peg.639

17. Phosphoribosylpyrophosphate Synthetase, EC 2.7.6.1
   ATP + alpha-D-Ribose 5-phosphate ⇌ AMP + proton + 5-Phospho-alpha-D-ribose 1-diphosphate  (cytosol)
   Genes: 702447.3.peg.1806

18. D-Ribulokinase, EC 2.7.1.47
   ATP + D-ribulose → ADP + proton + D-ribulose 5-phosphate(2-)  (cytosol)
   Genes: 702447.3.peg.2580

19. L-ribulokinase (L-ribulose), EC 2.7.1.16
   ATP + L-Ribulose → ADP + proton + L-Ribulose 5-phosphate  (cytosol)
   Genes: 702447.3.peg.2580

20. Xylulokinase, EC 2.7.1.17
   ATP + D-xylulose → ADP + proton + D-xylulose 5-phosphate(2-)  (cytosol)
   Genes: 702447.3.peg.2707